Valine, leucine and isoleucine biosynthesis in Yarrowia lipolytica
Subsystem of Genome-scale model of Yarrowia lipolytica W29 (yhong075-sketch/iyali26_gem), a genome-scale metabolic model of Yarrowia lipolytica. It holds 24 reactions and 13 genes.

1. 2-aceto-2-hydroxybutanoate synthase (R13), EC 2.2.1.6
   pyruvate + 2-oxobutanoate => (S)-2-acetyl-2-hydroxybutanoate + CO2  (mitochondria)
   Genes: YALI1_C00293g or (YALI1_C13355g and YALI1_C00293g)

2. ketol-acid reductoisomerase (2-aceto-2-hydroxybutanoate) (R497), EC 1.1.1.86
   H+_p+1 + (S)-2-acetyl-2-hydroxybutanoate + NADPH => NADP(+)_C21H28N7O17P3 + (2R,3R)-2,3-dihydroxy-3-methylpentanoate  (mitochondria)
   Genes: YALI1_D03952g

3. dihydroxy-acid dehydratase (2,3-dihydroxy-3-methylpentanoate) (R280), EC 4.2.1.9
   (2R,3R)-2,3-dihydroxy-3-methylpentanoate => H2O + (S)-3-methyl-2-oxopentanoate + H+_p+1  (mitochondria)
   Genes: YALI1_C32276g

4. isoleucine transaminase (R492), EC 2.6.1.42
   2-oxoglutarate + L-isoleucine <=> L-glutamate + (S)-3-methyl-2-oxopentanoate + H+_p+1  (mitochondria)
   Genes: COBRAProtein36

5. leucine transaminase (R521), EC 2.6.1.42, 2.6.1.1, 2.6.1.57, 2.6.1.67, 2.6.1.88, 2.6.1.6
   2-oxoglutarate + L-leucine <=> L-glutamate + 4-methyl-2-oxopentanoate  (mitochondria)
   Genes: COBRAProtein36

6. valine transaminase, mitochondiral (R797), EC 2.6.1.42, 2.6.1.6
   2-oxoglutarate + L-valine <=> L-glutamate + 3-methyl-2-oxobutanoate  (mitochondria)
   Genes: COBRAProtein36

7. 2-isopropylmalate synthase (R22), EC 2.3.3.13
   H2O + 3-methyl-2-oxobutanoate + acetyl-CoA => 2-isopropylmalate + CoA  (mitochondria)
   Genes: YALI1_B09592g

8. 2-oxo-4-methyl-3-carboxypentanoate decarboxylation (R27), EC 1.1.1.85
   (2S)-2-isopropyl-3-oxosuccinate => CO2 + 4-methyl-2-oxopentanoate  (mitochondria)
   Genes: COBRAProtein36

9. 3-isopropylmalate dehydratase (R44), EC 4.2.1.33
   (2R,3S)-3-isopropylmalate <=> H2O + 2-isopropylmaleic acid + 2 H+_p+1  (cytoplasm)
   Genes: YALI1_B02345g

10. 2-isopropylmalate hydratase (R20), EC 4.2.1.33
   H2O + 2-isopropylmaleic acid + 2 H+_p+1 <=> 2-isopropylmalate  (cytoplasm)
   Genes: YALI1_B02345g

11. 3-isopropylmalate dehydrogenase (R45), EC 1.1.1.85
   (2R,3S)-3-isopropylmalate + NAD => (2S)-2-isopropyl-3-oxosuccinate + NADH  (cytoplasm)
   Genes: COBRAProtein47

12. 2-oxo-4-methyl-3-carboxypentanoate decarboxylation (R26), EC 1.1.1.85
   (2S)-2-isopropyl-3-oxosuccinate => 4-methyl-2-oxopentanoate + CO2  (cytoplasm)
   Genes: COBRAProtein36 Closed in the default model.

13. acetolactate synthase (R77), EC 1.1.1.86, 2.2.1.6
   2 pyruvate => H+_p+1 + CO2 + 2-acetyllactic acid  (mitochondria)
   Genes: YALI1_C00293g or (YALI1_C13355g and YALI1_C00293g)

14. dihydroxy-acid dehydratase (2,3-dihydroxy-3-methylbutanoate) (R279), EC 4.2.1.9
   (R)-2,3-dihydroxy-3-methylbutanoate => H2O + 3-methyl-2-oxobutanoate  (mitochondria)
   Genes: YALI1_C32276g

15. isoleucine transaminase (R491), EC 2.6.1.42
   2-oxoglutarate + L-isoleucine => L-glutamate + (S)-3-methyl-2-oxopentanoate + H+_p+1  (cytoplasm)
   Genes: COBRAProtein36 Closed in the default model.

16. isoleucyl-tRNA synthetase (R493), EC 6.1.1.5
   ATP + L-isoleucine + tRNA(Ile) => AMP + diphosphate + Ile-tRNA(Ile)  (cytoplasm)
   Genes: COBRAProtein454

17. isoleucyl-tRNA synthetase (R494), EC 6.1.1.5
   ATP + L-isoleucine + tRNA(Ile), mitchondrial => AMP + diphosphate + Ile-tRNA(Ile)  (mitochondria)
   Genes: YALI1_C15180g

18. leucine transaminase (R520), EC 2.6.1.42, 2.6.1.1, 2.6.1.57, 2.6.1.67, 2.6.1.88, 2.6.1.6
   2-oxoglutarate + L-leucine => L-glutamate + 4-methyl-2-oxopentanoate  (cytoplasm)
   Genes: COBRAProtein36 Closed in the default model.

19. leucyl-tRNA synthetase (R522), EC 6.1.1.4
   ATP + L-leucine + tRNA(Leu) => AMP + diphosphate + Leu-tRNA(Leu)  (cytoplasm)
   Genes: COBRAProtein475

20. leucyl-tRNA synthetase (R523), EC 6.1.1.4
   ATP + L-leucine + tRNA(Leu), mitchondrial => AMP + diphosphate + Leu-tRNA(Leu)  (mitochondria)
   Genes: YALI1_F03527g

21. valine transaminase (R796), EC 2.6.1.42, 2.6.1.6
   2-oxoglutarate + L-valine => L-glutamate + 3-methyl-2-oxobutanoate  (cytoplasm)
   Genes: COBRAProtein36 Closed in the default model.

22. 2-isopropylmalate synthase (R21), EC 2.3.3.13
   H2O + 3-methyl-2-oxobutanoate + acetyl-CoA => 2-isopropylmalate + CoA  (cytoplasm)
   Genes: YALI1_B09592g

23. valyl-tRNA synthetase (R798), EC 6.1.1.9
   ATP + L-valine + tRNA(Val) => AMP + diphosphate + Val-tRNA(Val)  (cytoplasm)
   Genes: YALI1_F26873g

24. valyl-tRNA synthetase (R799), EC 6.1.1.9
   ATP + L-valine + tRNA(Val), mitchondrial => AMP + diphosphate + Val-tRNA(Val)  (mitochondria)
   Genes: YALI1_F26873g